# Cardiolipin Biosynthesis CL(i-13:0/a-13:0/a-13:0/i-18:0) (SMP0055292, PW056209)

Organism: Homo sapiens
Category: Disease

## Reactions and transport
1. NADH + Dihydroxyacetone phosphate + Hydrogen Ion => NAD + Glycerol 3-phosphate; enzyme: Glycerol-3-phosphate dehydrogenase [NAD(+)], cytoplasmic (GPD1)
2. Isotridecanoyl-CoA + Glycerol 3-phosphate => Coenzyme A + LPA(i-13:0/0:0); enzyme: Glycerol-3-phosphate acyltransferase 1, mitochondrial (GPAM)
3. Anteisotridecanoyl-CoA + LPA(i-13:0/0:0) => Coenzyme A + PA(i-13:0/a-13:0); enzyme: 1-acyl-sn-glycerol-3-phosphate acyltransferase epsilon (AGPAT5)
4. Cytidine triphosphate + PA(i-13:0/a-13:0) => CDP-DG(i-13:0/a-13:0) + Pyrophosphate; enzyme: Phosphatidate cytidylyltransferase 2 (CDS2); EC 2.7.7.41
5. CDP-DG(i-13:0/a-13:0) + Glycerol 3-phosphate => Cytidine monophosphate + PGP(i-13:0/a-13:0); enzyme: CDP-diacylglycerol--glycerol-3-phosphate 3-phosphatidyltransferase, mitochondrial (PGS1); EC 2.7.8.5
6. PGP(i-13:0/a-13:0) + Water => PG(i-13:0/a-13:0) + Phosphate; enzyme: Phosphatidylglycerophosphatase and protein-tyrosine phosphatase 1 (PTPMT1)
7. CDP-DG(a-13:0/i-18:0) + PG(i-13:0/a-13:0) => Cytidine monophosphate + CL(i-13:0/a-13:0/a-13:0/i-18:0); enzyme: Cardiolipin synthase (CRLS1)

## Linked pathways
Glycolysis via Dihydroxyacetone phosphate

## Proteins
Phosphatidate cytidylyltransferase 2 (CDS2, O95674); Cardiolipin synthase (CRLS1, Q9UJA2); CDP-diacylglycerol--glycerol-3-phosphate 3-phosphatidyltransferase, mitochondrial (PGS1, Q32NB8); Glycerol-3-phosphate acyltransferase 1, mitochondrial (GPAM, Q9HCL2); Glycerol-3-phosphate dehydrogenase [NAD(+)], cytoplasmic (GPD1, P21695); Phosphatidylglycerophosphatase and protein-tyrosine phosphatase 1 (PTPMT1, Q8WUK0); 1-acyl-sn-glycerol-3-phosphate acyltransferase epsilon (AGPAT5, Q9NUQ2)

## Metabolites
Anteisotridecanoyl-CoA; CDP-DG(a-13:0/i-18:0); CDP-DG(i-13:0/a-13:0); CL(i-13:0/a-13:0/a-13:0/i-18:0); Coenzyme A; Cytidine monophosphate; Cytidine triphosphate; Dihydroxyacetone phosphate; Glycerol 3-phosphate; Hydrogen Ion; Isotridecanoyl-CoA; LPA(i-13:0/0:0); NAD; NADH; PA(i-13:0/a-13:0); PG(i-13:0/a-13:0); PGP(i-13:0/a-13:0); Phosphate; Pyrophosphate; Water

## Description
Cardiolipin (CL) is an important component of the inner mitochondrial membrane where it constitutes about 20% of the total lipid composition. It is essential for the optimal function of numerous enzymes that are involved in mitochondrial energy metabolism. (Wikipedia) Cardiolipin biosynthesis occurs mainly in the mitochondria, but there also exists an alternative synthesis route for CDP-diacylglycerol that takes place in the endoplasmic reticulum. This second route may supplement this pathway. All membrane-localized enzymes are coloured dark green in the image. First, dihydroxyacetone phosphate (or glycerone phosphate) from glycolysis is used by the cytosolic enzyme glycerol-3-phosphate dehydrogenase [NAD(+)] to synthesize sn-glycerol 3-phosphate. Second, the mitochondrial outer membrane enzyme glycerol-3-phosphate acyltransferase esterifies an acyl-group to the sn-1 position of sn-glycerol 3-phosphate to form 1-acyl-sn-glycerol 3-phosphate (lysophosphatidic acid or LPA). Third, the enzyme 1-acyl-sn-glycerol-3-phosphate acyltransferase converts LPA into phosphatidic acid (PA or 1,2-diacyl-sn-glycerol 3-phosphate) by esterifying an acyl-group to the sn-2 position of the glycerol backbone. PA is then transferred to the inner mitochondrial membrane to continue cardiolipin synthesis. Fourth, magnesium-dependent phosphatidate cytidylyltransferase catalyzes the conversion of PA into CDP-diacylglycerol. Fifth, CDP-diacylglycerol--glycerol-3-phosphate 3-phosphatidyltransferase synthesizes phosphatidylglycerophosphate (PGP). Sixth, phosphatidylglycerophosphatase and protein-tyrosine phosphatase dephosphorylates PGP to form phosphatidylglycerol (PG). Last, cardiolipin synthase catalyzes the synthesis of cardiolipin by transferring a phosphatidyl group from a second CDP-diacylglycerol to PG. It requires a divalent metal cation cofactor. Newly synthesized cardiolipins undergo remodeling, a process carried out by the enzyme tafazzin. A mutated tafazzin gene disrupts this post-synthetic remodeling and causes Barth syndrome (BTHS), an X-linked human disease (PMID: 16973164). BTHS patients seem to lack acyl specificity and consequently, many potential cardiolipin species can exist (PMID: 16226238).

## References
PMID 16678169, PMID 21173190, PMID 22409430, PMID 18238778, PMID 16460752, PMID 24549054, PMID 7772607, PMID 14702039, PMID 17974005